One subsystem of SRR9220043.asm1 (Gibbons-Lab/2021_microbiome_course_data), a genome-scale metabolic model of an organism or community that the file does not name: 5 reactions and 11 genes.
The model file names no subsystems; reactions are grouped by the subsystem or pathway that their identifiers have in BiGG, VMH, KEGG or MetaCyc, so a group may be only a fragment of its pathway.

1. Alanine racemase, EC 5.1.1.1
   L-Alanine ⇌ D-Alanine  (cytosol)
   Genes: k141_14_305 or k141_26_11

2. L-alanine transaminase, EC 2.6.1.2
   2-Oxoglutarate + L-Alanine ⇌ L-Glutamate + Pyruvate  (cytosol)
   Genes: k141_12_42 or k141_4_19

3. Aspartate transaminase, EC 2.6.1.1
   2-Oxoglutarate + L-Aspartate ⇌ L-Glutamate + Oxaloacetate  (cytosol)
   Genes: k141_12_42 or k141_14_289 or k141_21_132 or k141_21_182 or k141_24_8 or k141_4_19

4. L-asparaginase, EC 3.5.1.1, 3.5.1.38, 3.5.5.4
   L-Asparagine + H2O → L-Aspartate + Ammonium  (cytosol)
   Genes: k141_14_7 or k141_19_4 or k141_24_58

5. Asparagine synthase (glutamine-hydrolysing), EC 6.3.5.4
   L-Aspartate + ATP + L-Glutamine + H2O → AMP + L-Asparagine + L-Glutamate + H+ + Diphosphate  (cytosol)
   Genes: k141_14_7

Subsystem: Alanine and Aspartate Metabolism